# Cardiolipin Biosynthesis CL(10:0/20:0/20:1(11Z)/20:1(11Z)) (PW005817)

Organism: Saccharomyces cerevisiae S288C
Source: YMDB

## Reactions of these enzymes among the pathway's metabolites
1. PA(10:0/20:0) + Hydrogen Ion + Cytidine triphosphate => Pyrophosphate + CDP-DG(10:0/20:0); enzyme: Phosphatidate cytidylyltransferase (CDS1), Phosphatidate cytidylyltransferase, mitochondrial (TAM41)
2. CDP-DG(10:0/20:0) + Glycerol 3-phosphate => PGP(10:0/20:0) + Hydrogen Ion + Cytidine monophosphate; enzyme: CDP-diacylglycerol--glycerol-3-phosphate 3-phosphatidyltransferase (PGS1)
3. PGP(10:0/20:0) + Water => Phosphate + PG(10:0/20:0); enzyme: Phosphatidylglycerophosphatase GEP4, mitochondrial (GEP4)
4. PG(10:0/20:0) + CDP-DG(20:1(11Z)/20:1(11Z)) => Cytidine monophosphate + Hydrogen Ion + CL(10:0/20:0/20:1(11Z)/20:1(11Z)); enzyme: Cardiolipin synthase (CRD1)
5. CL(10:0/20:0/20:1(11Z)/20:1(11Z)) => 1-MLCL(0:0/16:0/16:0/16:0); enzyme: Cld1p (N1P9W4)
6. 2-MLCL(16:0/16:0/16:0/0:0) => CL(10:0/20:0/20:1(11Z)/20:1(11Z)); enzyme: Taz1p (N1NWI7)

## Proteins
Probable 1-acyl-sn-glycerol-3-phosphate acyltransferase (SLC1, YDL052C, P33333); Glycerol-3-phosphate O-acyltransferase 1 (GPT1, YBL011W, P32784); Glycerol-3-phosphate O-acyltransferase 2 (GPT2, YKR067W, P36148); Lysophospholipid acyltransferase (ALE1, YOR175C, Q08548); CDP-diacylglycerol--glycerol-3-phosphate 3-phosphatidyltransferase (PGS1, YCL004W, P25578); Phosphatidate cytidylyltransferase (CDS1, YBR029C, P38221); Cardiolipin synthase (CRD1, YDL142C, Q07560); Lipase 5 (TGL5, YOR081C, Q12043); Lipase 4 (TGL4, YKR089C, P36165); Phosphatidylglycerophosphatase GEP4, mitochondrial (GEP4, YHR100C, P38812); Taz1p (N1NWI7); Cld1p (N1P9W4); Mitochondrial distribution and morphology protein 35 (MDM35, YKL053C-A, O60200); Mitochondrial distribution and morphology protein 10 (MDM10, YAL010C, P18409); Maintenance of mitochondrial morphology protein 1 (MMM1, YLL006W, P41800); Mitochondrial distribution and morphology protein 34 (MDM34, YGL219C, P53083); Phosphatidate cytidylyltransferase, mitochondrial (TAM41, YGR046W, P53230); Protein UPS1, mitochondrial (UPS1, YLR193C, Q05776); Lysophosphatidic acid:oleoyl-CoA acyltransferase 1 (LOA1, YPR139C, Q06508); Mitochondrial distribution and morphology protein 12 (MDM12, YOL009C, Q92328)

## Metabolites
Coenzyme A; Glycerol 3-phosphate; Pyrophosphate; LPA(16:0/0:0); Cytidine triphosphate; Palmityl-CoA; Dihydroxyacetone phosphate; Cytidine monophosphate; NADPH; NADP; hexadec-2-enoyl-CoA; palmitoyl-CoA; hydron; water; phosphate; PA(16:0/16:1(9Z)); CL(10:0/20:0/20:1(11Z)/20:1(11Z)); 1-MLCL(0:0/16:0/16:0/16:0); 2-MLCL(16:0/16:0/16:0/0:0); CDP-DG(10:0/20:0); CDP-DG(20:1(11Z)/20:1(11Z)); PA(10:0/20:0); PGP(10:0/20:0); PG(10:0/20:0); Glycerone phosphate